One subsystem of Path2Models BMID000000140553, a genome-scale metabolic model of Bacillus megaterium (strain ATCC 12872 / QMB1551): 7 reactions and 30 genes.
The model assigns no subsystems; reactions are grouped by the KEGG pathway of their KEGG reaction, so a group may be only a fragment of its pathway. Arrows are two-way because the pipeline did not curate directions.

- H2O + L-glutamine zwitterion ⇌ NH4(+) + L-glutamate in the intracellular. L-Glutamine amidohydrolase (EC 1.4.1.13, 1.4.7.1, 3.5.1.2, 3.5.1.38, 4.3.3.6, 6.3.5.4, 6.3.5.5), encoded by BMQ_0803 or BMQ_4099 or MetaCyc_GHSY_653_MONOMER or MetaCyc_GHSY_681_MONOMER or MetaCyc_GHSY_682_MONOMER or MetaCyc_GHSY_803_MONOMER or MetaCyc_GHSY_2098_MONOMER or MetaCyc_GHSY_2099_MONOMER or MetaCyc_GHSY_4252_MONOMER or MetaCyc_GHSY_4253_MONOMER or MetaCyc_GHSY_4424_MONOMER. KEGG R00256.
- H2O + NAD(+) + L-glutamate ⇌ H(+) + NADH(2-) + NH4(+) + 2-oxoglutarate in the intracellular. L-glutamate:NAD+ oxidoreductase (deaminating) (EC 1.4.1.2, 1.4.1.3, 1.4.1.4), encoded by BMQ_2437 or BMQ_4354 or BMQ_pBM70022 or BMQ_1397 or BMQ_2098 or BMQ_2099 or BMQ_4424 or MetaCyc_GHSY_2437_MONOMER or MetaCyc_GHSY_4354_MONOMER. KEGG R00243.
- H2O + NADP(+) + L-glutamate ⇌ H(+) + NH4(+) + 2-oxoglutarate + NADPH in the intracellular. L-Glutamate:NADP+ oxidoreductase (deaminating) (EC 1.4.1.13, 1.4.1.2, 1.4.1.3, 1.4.1.4), encoded by BMQ_pBM70022 or BMQ_1397 or BMQ_2098 or BMQ_2099 or BMQ_2437 or BMQ_4354 or BMQ_4424 or MetaCyc_GHSY_5306_MONOMER or MetaCyc_GHSY_2098_MONOMER or MetaCyc_GHSY_2099_MONOMER or MetaCyc_GHSY_4424_MONOMER. KEGG R00248.
- NH4(+) + D-glutamate ⇌ D-glutamine + H2O in the intracellular. D-Glutamine amidohydrolase (EC 3.5.1.2, 3.5.1.35, 3.5.1.38), encoded by BMQ_0803. KEGG R01579.
- L-glutamate ⇌ D-glutamate in the intracellular. glutamate racemase (EC 5.1.1.3), encoded by BMQ_3627 or BMQ_4706 or MetaCyc_GHSY_2495_MONOMER or MetaCyc_GHSY_3627_MONOMER or MetaCyc_GHSY_4706_MONOMER. KEGG R00260.
- H(+) + ADP + phosphate + UDP-N-acetylmuramoyl-L-alanyl-D-glutamate(4-) ⇌ UDP-N-acetylmuramoyl-L-alaninate(3-) + ATP + D-glutamate in the intracellular. UDP-N-acetylmuramoyl-L-alanine:D-glutamate ligase(ADP-forming) (EC 6.3.2.9), encoded by BMQ_4277 or MetaCyc_GHSY_4277_MONOMER. KEGG R02783.
- H(+) + UDP-N-acetylmuramoyl-L-alaninate(3-) + ADP + phosphate ⇌ ATP + L-alanine zwitterion + UDP-N-acetyl-alpha-D-muramate in the intracellular. UDP-N-acetylmuramate:L-alanine ligase (ADP-forming) (EC 6.3.2.8), encoded by BMQ_4824 or MetaCyc_GHSY_4824_MONOMER. KEGG R03193.

Genes: BMQ_2437, BMQ_4354, BMQ_pBM70022, BMQ_1397, BMQ_2098, BMQ_2099, BMQ_4424, MetaCyc_GHSY_2437_MONOMER, MetaCyc_GHSY_4354_MONOMER, MetaCyc_GHSY_5306_MONOMER, MetaCyc_GHSY_2098_MONOMER, MetaCyc_GHSY_2099_MONOMER, MetaCyc_GHSY_4424_MONOMER, BMQ_0803, BMQ_4099, MetaCyc_GHSY_653_MONOMER, MetaCyc_GHSY_681_MONOMER, MetaCyc_GHSY_682_MONOMER, MetaCyc_GHSY_803_MONOMER, MetaCyc_GHSY_4252_MONOMER, MetaCyc_GHSY_4253_MONOMER, BMQ_4824, MetaCyc_GHSY_4824_MONOMER, BMQ_4277, MetaCyc_GHSY_4277_MONOMER, BMQ_3627, BMQ_4706, MetaCyc_GHSY_2495_MONOMER, MetaCyc_GHSY_3627_MONOMER, MetaCyc_GHSY_4706_MONOMER

Subsystem: D-Glutamine and D-glutamate metabolism